One subsystem of Arabidopsis_Metabolism (HAHerrmann/CBM_Matlab), a genome-scale metabolic model of Arabidopsis thaliana: 7 reactions and 10 genes.

- H2O, water + Phosphoenolpyruvate + Erythrose 4-phosphate → 3-Deoxy-D-arabino-heptulosonate-7-phosphate + Orthophosphate in the chloroplast. DAHP synthase (EC 2.5.1.54), encoded by AT1G22410 or DHS1 or DHS2.
- 3-Deoxy-D-arabino-heptulosonate-7-phosphate → Orthophosphate + 3-Dehydroquinate in the chloroplast. DHQ synthase (EC 4.2.3.4), encoded by AT5G66120.
- 3-Dehydroquinate → H2O, water + 3-Dehydroshikimate in the chloroplast. DHQ dehydratase (EC 4.2.1.10), encoded by MEE32.
- Nicotinamide adenine dinucleotide phosphate - reduced + 3-Dehydroshikimate + H+, proton → Shikimate + Nicotinamide adenine dinucleotide phosphate in the chloroplast. SA dehydrogenase (EC 1.1.1.25), encoded by MEE32.
- Adenosine triphosphate + Shikimate → Adenosine diphosphate + Shikimate 3-phosphate + H+, proton in the chloroplast. SA kinase (EC 2.7.1.71), encoded by SK1 or SK2.
- Phosphoenolpyruvate + Shikimate 3-phosphate → 5-Enolpyruvyl-shikimate-3-phosphate + Orthophosphate in the chloroplast. EPSP synthase (EC 2.5.1.19), encoded by AT2G45300 or AT1G48860.
- 5-Enolpyruvyl-shikimate-3-phosphate → Orthophosphate + Chorismate in the chloroplast. CHR synthase (EC 4.2.3.5), encoded by EMB1144.

Subsystem: Shikimate pathway